Drug metabolism in Citrobacter freundii ATCC 8090
Subsystem of AGORA2 Citrobacter freundii ATCC 8090, a genome-scale metabolic model of Citrobacter freundii ATCC 8090, version 2.01. It holds 13 reactions and 3 genes.

reaction | equation | compartment | EC | gene rule | PMID
Dihydrouracil Dehydrogenase (NADP) (5,6-dihydro-fluorouracil) | 5,6-Dihydro-5-fluorouracil + NADP+ <-> 5-Fluorouracil + H+ + NADPH | cytosol | - | 1006003.3.3217_36.peg | -
5-aminosalicylic acid acetylation | 5-Aminosalicylic Acid (Mesalamine) + Acetyl-CoA -> N-Acetyl-5-Aminosalicylic Acid + CoA | cytosol | - | 1006003.3.508_48.peg | -
Glycerone Phosphate Phosphohydrolase (Fostamatinib), periplasmatic | O2 [periplasm] + R788 (Fostamatinib) [periplasm] -> CO2 [periplasm] + H+ [cytosol] + phosphate [cytosol] + R406 [periplasm] | several | - | - | -
Chloramphenicol Microbiota nitroreduction, periplasmatic | Chloramphenicol [periplasm] + H+ [cytosol] + NADPH [cytosol] <-> H2O [cytosol] + NADP+ [cytosol] + Nitrosochloramphenicol [periplasm] | several | - | - | -
Cytochrome Cbb3 oxidase (Ubiquinol), periplasmatic | 4 H+ [cytosol] + 0.5 O2 [cytosol] + Ubiquinol-8 [cytosol] -> H2O [cytosol] + 4 H+ [periplasm] + Ubiquinone-8 [cytosol] | several | - | - | -
Clonazepam Microbiota nitroreduction, periplasmatic | Clonazepam [periplasm] + 3 H+ [cytosol] + 3 NADPH [cytosol] <-> 7-Aminoclonazepam [periplasm] + 2 H2O [cytosol] + 3 NADP+ [cytosol] | several | - | - | -
Cytosine Deaminase (5-Fluorocytosine) | 5-Fluorocytosine + H2O + H+ -> 5-Fluorouracil + Ammonium | cytosol | - | 1006003.3.3069.peg | -
H+/K+ Gastric/Non-Gastric P-ATPase And ABC ATPase, periplasmatic | ATP [cytosol] + H2O [cytosol] + potassium [periplasm] -> ADP [cytosol] + H+ [periplasm] + potassium [cytosol] + phosphate [cytosol] | several | 3.6.3.10, 3.6.3.12 | - | -
5-aminosalicylic acid acetylation | Acetyl-CoA + Isoniazid <-> N-Acetylisoniazid + CoA | cytosol | - | 1006003.3.508_48.peg | -
Nitrazepam Microbiota nitroreduction, periplasmatic | 3 H+ [periplasm] + 3 NADPH [cytosol] + Nitrazepam, Benzalin, Neozepam [periplasm] <-> 7-Amino Nitrozepam [periplasm] + 2 H2O [periplasm] + 3 NADP+ [cytosol] | several | - | - | -
Selenate reductase (2-demethylmenaquinone), periplasmatic | 2-Demethylmenaquinol 8 [cytosol] + selenate [periplasm] -> 2-Demethylmenaquinone 8 [cytosol] + H2O [periplasm] + selenite [periplasm] | several | - | - | -
Selenate reductase (Menaquinol), periplasmatic | Menaquinol 8 [cytosol] + selenate [periplasm] -> H2O [periplasm] + Menaquinone 8 [cytosol] + selenite [periplasm] | several | - | - | -
NAD(P) transhydrogenase, periplasmatic | 2 H+ [periplasm] + NADH [cytosol] + NADP+ [cytosol] -> 2 H+ [cytosol] + NAD+ [cytosol] + NADPH [cytosol] | several | 1.6.1.1 | - | -